Cardiolipin Biosynthesis CL(10:0/14:0/16:0/20:0) (SMP0177481, PW179173)

Organism: Homo sapiens
Category: Metabolite Pathway / Metabolic

Summary:
Cardiolipin (CL) is an important component of the inner mitochondrial membrane where it constitutes about 20% of the total lipid composition. It is essential for the optimal function of numerous enzymes that are involved in mitochondrial energy metabolism (Wikipedia). Cardiolipin biosynthesis occurs mainly in the mitochondria, but there also exists an alternative synthesis route for CDP-diacylglycerol that takes place in the endoplasmic reticulum. This second route may supplement this pathway. All membrane-localized enzymes are coloured dark green in the image. First, dihydroxyacetone phosphate (or glycerone phosphate) from glycolysis is used by the cytosolic enzyme glycerol-3-phosphate dehydrogenase [NAD(+)] to synthesize sn-glycerol 3-phosphate. Second, the mitochondrial outer membrane enzyme glycerol-3-phosphate acyltransferase esterifies an acyl-group to the sn-1 position of sn-glycerol 3-phosphate to form 1-acyl-sn-glycerol 3-phosphate (lysophosphatidic acid or LPA). Third, the enzyme 1-acyl-sn-glycerol-3-phosphate acyltransferase converts LPA into phosphatidic acid (PA or 1,2-diacyl-sn-glycerol 3-phosphate) by esterifying an acyl-group to the sn-2 position of the glycerol backbone. PA is then transferred to the inner mitochondrial membrane to continue cardiolipin synthesis. Fourth, magnesium-dependent phosphatidate cytidylyltransferase catalyzes the conversion of PA into CDP-diacylglycerol. Fifth, CDP-diacylglycerol--glycerol-3-phosphate 3-phosphatidyltransferase synthesizes phosphatidylglycerophosphate (PGP). Sixth, phosphatidylglycerophosphatase and protein-tyrosine phosphatase dephosphorylates PGP to form phosphatidylglycerol (PG). Last, cardiolipin synthase catalyzes the synthesis of cardiolipin by transferring a phosphatidyl group from a second CDP-diacylglycerol to PG. It requires a divalent metal cation cofactor.

Reactions among these elements:
1. Dihydroxyacetone phosphate + NADH => Glycerol 3-phosphate + NAD; catalysed by Glycerol-3-phosphate dehydrogenase [NAD(+)], cytoplasmic (GPD1)
2. Decanoyl-CoA + Glycerol 3-phosphate => Coenzyme A + LysoPA(10:0/0:0); catalysed by Glycerol-3-phosphate acyltransferase (GPAM), glycerol-3-phosphate acyltransferase
3. LysoPA(10:0/0:0) + Tetradecanoyl-CoA  => Coenzyme A + PA(10:0/14:0); catalysed by 1-Acyl-sn-glycerol-3-phosphate acyltransferase epsilon

Proteins:
Glycerol-3-phosphate dehydrogenase [NAD(+)], cytoplasmic (GPD1, P21695); 1-Acyl-sn-glycerol-3-phosphate acyltransferase epsilon (AGPAT5, Q9NUQ2); Phosphatidate cytidylyltransferase 2 (CDS2, O95674); CDP-diacylglycerol--glycerol-3-phosphate 3-phosphatidyltransferase, mitochondrial (PGS1, Q32NB8); Phosphatidylglycerophosphatase and protein-tyrosine phosphatase 1 (PTPMT1, Q8WUK0); Cardiolipin synthase (CRLS1, Q9UJA2); Glycerol-3-phosphate acyltransferase

Genes in the diagram:
GPAM

Metabolites:
CDP-DG(10:0/14:0); CDP-DG(16:0/20:0); CL(10:0/14:0/16:0/20:0); Coenzyme A; Cytidine monophosphate; Cytidine triphosphate; Decanoyl-CoA; Dihydroxyacetone phosphate; Glycerol 3-phosphate; Hydrogen Ion; LysoPA(10:0/0:0); NAD; NADH; PA(10:0/14:0); PG(16:0/16:0); PGP(10:0/14:0); Phosphate; Pyrophosphate; Tetradecanoyl-CoA ; Water

References:
PMID 16678169, PMID 21173190, PMID 22409430, PMID 18238778, PMID 16460752, PMID 24549054, PMID 7772607, PMID 14702039, PMID 17974005